One subsystem of bin_001 (David-Lee86/min-com-choc), a genome-scale metabolic model of an organism or community that the file does not name: 6 reactions and 6 genes.

1. 3-Carboxy-3-hydroxy-4-methylpentanoate 3-methyl-2-oxobutanoate-lyase
   acetyl-CoA + 3-methyl-2-oxobutanoate + H2O -> (2S)-2-isopropylmalate + CoA + H+  (cytosol)
   Genes: (bin_001_contig16_1086_1364_-) or (bin_001_contig16_1379_1735_-) or (bin_001_contig16_557_1075_-) or (bin_001_contig16_214_588_-)

2. 3-isopropylmalate dehydratase
   2-isopropylmaleate + H2O <-> (2S)-2-isopropylmalate  (cytosol)

3. L-Leucine:2-oxoglutarate aminotransferase
   L-leucine + 2-oxoglutarate <-> L-glutamate + 4-methyl-2-oxopentanoate  (cytosol)
   Genes: (bin_001_contig5_118526_119620_+) or (bin_001_contig5_165055_165849_-)

4. 3-isopropylmalate dehydratase
   (2R,3S)-3-isopropylmalate <-> 2-isopropylmaleate + H2O  (cytosol)

5. 3-Isopropylmalate:NAD+ oxidoreductase
   (2R,3S)-3-isopropylmalate + NAD+ -> (2S)-2-isopropyl-3-oxosuccinate + NADH + H+  (cytosol)

6. 2-Oxo-4-methyl-3-carboxypentanoate decarboxylation
   H+ + (2S)-2-isopropyl-3-oxosuccinate -> 4-methyl-2-oxopentanoate + CO2  (cytosol)

Subsystem: L-leucine biosynthesis